A KEGG organism pathway
Organism: Francisella tularensis subsp. mediasiatica FSC147 (Prokaryotes > Bacteria > other Gammaproteobacteria > Francisella)
Derived from the reference map by orthology, which does not show that the pathway is active here.

Reaction sequence 1
1) Phosphoenolpyruvate + D-Erythrose 4-phosphate => 2-Dehydro-3-deoxy-D-arabino-heptonate 7-phosphate. Phosphoenolpyruvate + D-Erythrose 4-phosphate + H2O <=> 2-Dehydro-3-deoxy-D-arabino-heptonate 7-phosphate + Orthophosphate (R01826, EC 2.5.1.54). Catalysed by 3-deoxy-7-phosphoheptulonate synthase: aroG (FTM_0986).
2) 2-Dehydro-3-deoxy-D-arabino-heptonate 7-phosphate => 3-Dehydroquinate. 2-Dehydro-3-deoxy-D-arabino-heptonate 7-phosphate <=> 3-Dehydroquinate + Orthophosphate (R03083, EC 4.2.3.4). Catalysed by 3-dehydroquinate synthase: aroB (FTM_0834).
3) 3-Dehydroquinate <=> 3-Dehydroshikimate. 3-Dehydroquinate <=> 3-Dehydroshikimate + H2O (R03084, EC 4.2.1.10). Catalysed by 3-dehydroquinate dehydratase II: aroD (FTM_1432).
4) 3-Dehydroshikimate <=> Shikimate. Shikimate + NADP+ <=> 3-Dehydroshikimate + NADPH + H+ (R02413, EC 1.1.1.25). Catalysed by shikimate dehydrogenase: FTM_1611.
5) Shikimate => Shikimate 3-phosphate. ATP + Shikimate <=> ADP + Shikimate 3-phosphate (R02412, EC 2.7.1.71). Catalysed by shikimate kinase: aroK (FTM_0833).
6) Shikimate 3-phosphate <=> 5-O-(1-Carboxyvinyl)-3-phosphoshikimate. Phosphoenolpyruvate + Shikimate 3-phosphate <=> Orthophosphate + 5-O-(1-Carboxyvinyl)-3-phosphoshikimate (R03460, EC 2.5.1.19). Catalysed by 3-phosphoshikimate 1-carboxyvinyltransferase: aroA (FTM_0663).
7) 5-O-(1-Carboxyvinyl)-3-phosphoshikimate => Chorismate. 5-O-(1-Carboxyvinyl)-3-phosphoshikimate <=> Chorismate + Orthophosphate (R01714, EC 4.2.3.5). Catalysed by chorismate synthase: aroC (FTM_0465).

Reaction sequence 2
1) Chorismate => Anthranilate. Chorismate + Ammonia <=> Anthranilate + Pyruvate + H2O (R00985, EC 4.1.3.27). Catalysed by anthranilate synthase component I: trpE (FTM_1752); anthranilate synthase component II: trpG (FTM_1751), pabA (FTM_1004). Alternatively: Chorismate + L-Glutamine <=> Anthranilate + Pyruvate + L-Glutamate (R00986, EC 4.1.3.27). Catalysed by anthranilate synthase component I: trpE; anthranilate synthase component II: trpG, pabA.
2) Anthranilate <=> N-(5-Phospho-D-ribosyl)anthranilate. N-(5-Phospho-D-ribosyl)anthranilate + Diphosphate <=> Anthranilate + 5-Phospho-alpha-D-ribose 1-diphosphate (R01073, EC 2.4.2.18). Catalysed by anthranilate phosphoribosyltransferase: trpD (FTM_1750).
3) N-(5-Phospho-D-ribosyl)anthranilate <=> 1-(2-Carboxyphenylamino)-1-deoxy-D-ribulose 5-phosphate (R03509, EC 5.3.1.24). Catalysed by indole-3-glycerol phosphate synthase / phosphoribosylanthranilate isomerase: trpC (FTM_1744).
4) 1-(2-Carboxyphenylamino)-1-deoxy-D-ribulose 5-phosphate <=> Indoleglycerol phosphate. 1-(2-Carboxyphenylamino)-1-deoxy-D-ribulose 5-phosphate <=> Indoleglycerol phosphate + CO2 + H2O (R03508, EC 4.1.1.48). Catalysed by indole-3-glycerol phosphate synthase / phosphoribosylanthranilate isomerase: trpC.
5) Indoleglycerol phosphate <=> L-Tryptophan. L-Serine + Indoleglycerol phosphate <=> L-Tryptophan + D-Glyceraldehyde 3-phosphate + H2O (R02722, EC 4.2.1.20). Catalysed by tryptophan synthase alpha chain: trpA (FTM_0058); tryptophan synthase beta chain: trpB (FTM_0057).

Reaction sequence 3
1) Chorismate <=> Prephenate (R01715, EC 5.4.99.5). Catalysed by chorismate mutase: aroH (FTM_0426).
2) Prephenate => Phenylpyruvate. Prephenate <=> Phenylpyruvate + H2O + CO2 (R01373, EC 4.2.1.51, 4.2.1.91). Catalysed by cyclohexadienyl dehydratase: FTM_1575; prephenate dehydratase: pheA (FTM_1269).
3) Phenylpyruvate <=> L-Phenylalanine. L-Phenylalanine + 2-Oxoglutarate <=> Phenylpyruvate + L-Glutamate (R00694, EC 2.6.1.1). Catalysed by aspartate aminotransferase: FTM_0823, FTM_0473.

Further reactions
* 3-(4-Hydroxyphenyl)pyruvate <=> L-Tyrosine. L-Tyrosine + 2-Oxoglutarate <=> 3-(4-Hydroxyphenyl)pyruvate + L-Glutamate (R00734, EC 2.6.1.1). Catalysed by aspartate aminotransferase: FTM_0823, FTM_0473.
* L-Arogenate => L-Phenylalanine. L-Arogenate <=> L-Phenylalanine + H2O + CO2 (R00691, EC 4.2.1.51, 4.2.1.91). Catalysed by cyclohexadienyl dehydratase: FTM_1575; prephenate dehydratase: pheA.
* Indoleglycerol phosphate <=> Indole. Indoleglycerol phosphate <=> Indole + D-Glyceraldehyde 3-phosphate (R02340, EC 4.2.1.20). Catalysed by tryptophan synthase alpha chain: trpA; tryptophan synthase beta chain: trpB.
* Indole => L-Tryptophan. L-Serine + Indole <=> L-Tryptophan + H2O (R00674, EC 4.2.1.20). Catalysed by tryptophan synthase alpha chain: trpA; tryptophan synthase beta chain: trpB.

This pathway is Phenylalanine, tyrosine and tryptophan biosynthesis - Francisella tularensis subsp. mediasiatica FSC147.
KEGG pathway ftm00400
Class: Metabolism > Amino acid metabolism

Modules complete in this genome
* Shikimate pathway, phosphoenolpyruvate + erythrose-4P => chorismate (M00022)
* Tryptophan biosynthesis, chorismate => tryptophan (M00023)
